One subsystem of Path2Models BMID000000141468, a genome-scale metabolic model of Caenorhabditis elegans: 33 reactions and 32 genes.
The model assigns no subsystems; reactions are grouped by the KEGG pathway of their KEGG reaction, so a group may be only a fragment of its pathway. Arrows are two-way because the pipeline did not curate directions.

1. 2-bromoacetaldehyde:glutathione S-(formylmethyl)transferase, EC 2.5.1.18
   H(+) + bromide + S-(Formylmethyl)glutathione ⇌ glutathione + 2-Bromoacetaldehyde  (intracellular)
   Genes: CELE_C02D5_3 or CELE_C02D5_4 or CELE_C29E4_7 or CELE_F11G11_1 or CELE_F11G11_2 or CELE_F11G11_3 or CELE_F13A7_10 or CELE_F35E8_8 or CELE_K08F4_11 or CELE_K08F4_6 or CELE_K08F4_7 or CELE_R03D7_6 or CELE_R07B1_4 or CELE_R107_7 or CELE_Y45G12C_2 or CELE_ZK1320_1 or CELE_ZK546_11
   KEGG R07116

2. 1,2-dibromoethane:glutathione ethylenetransferase (episulfonium-forming), EC 2.5.1.18
   2 H(+) + 2 bromide + Glutathione episulfonium ion ⇌ H(+) + glutathione + 1,2-dibromoethane  (intracellular)
   Genes: CELE_C02D5_3 or CELE_C02D5_4 or CELE_C29E4_7 or CELE_F11G11_1 or CELE_F11G11_2 or CELE_F11G11_3 or CELE_F13A7_10 or CELE_F35E8_8 or CELE_K08F4_11 or CELE_K08F4_6 or CELE_K08F4_7 or CELE_R03D7_6 or CELE_R07B1_4 or CELE_R107_7 or CELE_Y45G12C_2 or CELE_ZK1320_1 or CELE_ZK546_11
   KEGG R07113

3. trichloroethene:glutathione S-(1,2-dichlorovinyl)transferase, EC 2.5.1.18
   H(+) + Cl(-) + DCVG ⇌ trichloroethene + glutathione  (intracellular)
   Genes: CELE_C02D5_3 or CELE_C02D5_4 or CELE_C29E4_7 or CELE_F11G11_1 or CELE_F11G11_2 or CELE_F11G11_3 or CELE_F13A7_10 or CELE_F35E8_8 or CELE_K08F4_11 or CELE_K08F4_6 or CELE_K08F4_7 or CELE_R03D7_6 or CELE_R07B1_4 or CELE_R107_7 or CELE_Y45G12C_2 or CELE_ZK1320_1 or CELE_ZK546_11
   KEGG R07100

4. 2,3-dihydro-2-S-glutathionyl-3-hydroxy bromobenzene glutathione-lyase (epoxide-forming), EC 2.5.1.18
   Bromobenzene-2,3-oxide + glutathione ⇌ 2,3-Dihydro-2-S-glutathionyl-3-hydroxy bromobenzene  (intracellular)
   Genes: CELE_C02D5_3 or CELE_C02D5_4 or CELE_C29E4_7 or CELE_F11G11_1 or CELE_F11G11_2 or CELE_F11G11_3 or CELE_F13A7_10 or CELE_F35E8_8 or CELE_K08F4_11 or CELE_K08F4_6 or CELE_K08F4_7 or CELE_R03D7_6 or CELE_R07B1_4 or CELE_R107_7 or CELE_Y45G12C_2 or CELE_ZK1320_1 or CELE_ZK546_11
   KEGG R07070

5. 1,1-dichloroethylene-epoxide:glutathione S-(chloroepoxyethyl)transferase [2-(S-glutathionyl)acetyl-chloride-forming], EC 2.5.1.18
   H(+) + Cl(-) + 2-(S-Glutathionyl)acetyl chloride ⇌ glutathione + 1,1-Dichloroethylene epoxide  (intracellular)
   Genes: CELE_C02D5_3 or CELE_C02D5_4 or CELE_C29E4_7 or CELE_F11G11_1 or CELE_F11G11_2 or CELE_F11G11_3 or CELE_F13A7_10 or CELE_F35E8_8 or CELE_K08F4_11 or CELE_K08F4_6 or CELE_K08F4_7 or CELE_R03D7_6 or CELE_R07B1_4 or CELE_R107_7 or CELE_Y45G12C_2 or CELE_ZK1320_1 or CELE_ZK546_11
   KEGG R07092

6. S-(2,2-dichloro-1-hydroxy)ethyl-glutathione 2,2-dichloroacetaldehyde-lyase (glutathione-forming), EC 2.5.1.18
   2,2-Dichloroacetaldehyde + glutathione ⇌ S-(2,2-Dichloro-1-hydroxy)ethyl glutathione  (intracellular)
   Genes: CELE_C02D5_3 or CELE_C02D5_4 or CELE_C29E4_7 or CELE_F11G11_1 or CELE_F11G11_2 or CELE_F11G11_3 or CELE_F13A7_10 or CELE_F35E8_8 or CELE_K08F4_11 or CELE_K08F4_6 or CELE_K08F4_7 or CELE_R03D7_6 or CELE_R07B1_4 or CELE_R107_7 or CELE_Y45G12C_2 or CELE_ZK1320_1 or CELE_ZK546_11
   KEGG R07091

7. chloroacetyl-chloride:glutathione S-chloroacetyltransferase, EC 2.5.1.18
   H(+) + Cl(-) + S-(2-Chloroacetyl)glutathione ⇌ Chloroacetyl chloride + glutathione  (intracellular)
   Genes: CELE_C02D5_3 or CELE_C02D5_4 or CELE_C29E4_7 or CELE_F11G11_1 or CELE_F11G11_2 or CELE_F11G11_3 or CELE_F13A7_10 or CELE_F35E8_8 or CELE_K08F4_11 or CELE_K08F4_6 or CELE_K08F4_7 or CELE_R03D7_6 or CELE_R07B1_4 or CELE_R107_7 or CELE_Y45G12C_2 or CELE_ZK1320_1 or CELE_ZK546_11
   KEGG R07093

8. 2-(S-glutathionyl)acetyl-chloride:glutathione 2-(S-glutathionyl)acetyltransferase, EC 2.5.1.18
   H(+) + Cl(-) + 2-(S-Glutathionyl)acetyl glutathione ⇌ glutathione + 2-(S-Glutathionyl)acetyl chloride  (intracellular)
   Genes: CELE_C02D5_3 or CELE_C02D5_4 or CELE_C29E4_7 or CELE_F11G11_1 or CELE_F11G11_2 or CELE_F11G11_3 or CELE_F13A7_10 or CELE_F35E8_8 or CELE_K08F4_11 or CELE_K08F4_6 or CELE_K08F4_7 or CELE_R03D7_6 or CELE_R07B1_4 or CELE_R107_7 or CELE_Y45G12C_2 or CELE_ZK1320_1 or CELE_ZK546_11
   KEGG R07094

9. 3,4-dihydro-3-hydroxy-4-S-glutathionyl bromobenzene glutathione-lyase (epoxide-forming), EC 2.5.1.18
   Bromobenzene-3,4-oxide + glutathione ⇌ 3,4-Dihydro-3-hydroxy-4-S-glutathionyl bromobenzene  (intracellular)
   Genes: CELE_C02D5_3 or CELE_C02D5_4 or CELE_C29E4_7 or CELE_F11G11_1 or CELE_F11G11_2 or CELE_F11G11_3 or CELE_F13A7_10 or CELE_F35E8_8 or CELE_K08F4_11 or CELE_K08F4_6 or CELE_K08F4_7 or CELE_R03D7_6 or CELE_R07B1_4 or CELE_R107_7 or CELE_Y45G12C_2 or CELE_ZK1320_1 or CELE_ZK546_11
   KEGG R07069

10. 1-nitro-7-glutathionyl-8-hydroxy-7,8-dihydronaphthalene glutathione-lyase (epoxide-forming), EC 2.5.1.18
   1-Nitronaphthalene-7,8-oxide + glutathione ⇌ 1-Nitro-7-glutathionyl-8-hydroxy-7,8-dihydronaphthalene  (intracellular)
   Genes: CELE_C02D5_3 or CELE_C02D5_4 or CELE_C29E4_7 or CELE_F11G11_1 or CELE_F11G11_2 or CELE_F11G11_3 or CELE_F13A7_10 or CELE_F35E8_8 or CELE_K08F4_11 or CELE_K08F4_6 or CELE_K08F4_7 or CELE_R03D7_6 or CELE_R07B1_4 or CELE_R107_7 or CELE_Y45G12C_2 or CELE_ZK1320_1 or CELE_ZK546_11
   KEGG R07024

11. 1-nitro-7-hydroxy-8-glutathionyl-7,8-dihydronaphthalene glutathione-lyase (epoxide-forming), EC 2.5.1.18
   1-Nitronaphthalene-7,8-oxide + glutathione ⇌ 1-Nitro-7-hydroxy-8-glutathionyl-7,8-dihydronaphthalene  (intracellular)
   Genes: CELE_C02D5_3 or CELE_C02D5_4 or CELE_C29E4_7 or CELE_F11G11_1 or CELE_F11G11_2 or CELE_F11G11_3 or CELE_F13A7_10 or CELE_F35E8_8 or CELE_K08F4_11 or CELE_K08F4_6 or CELE_K08F4_7 or CELE_R03D7_6 or CELE_R07B1_4 or CELE_R107_7 or CELE_Y45G12C_2 or CELE_ZK1320_1 or CELE_ZK546_11
   KEGG R07023

12. 1-nitro-5-hydroxy-6-glutathionyl-5,6-dihydronaphthalene glutathione-lyase (epoxide-forming), EC 2.5.1.18
   1-Nitronaphthalene-5,6-oxide + glutathione ⇌ 1-Nitro-5-hydroxy-6-glutathionyl-5,6-dihydronaphthalene  (intracellular)
   Genes: CELE_C02D5_3 or CELE_C02D5_4 or CELE_C29E4_7 or CELE_F11G11_1 or CELE_F11G11_2 or CELE_F11G11_3 or CELE_F13A7_10 or CELE_F35E8_8 or CELE_K08F4_11 or CELE_K08F4_6 or CELE_K08F4_7 or CELE_R03D7_6 or CELE_R07B1_4 or CELE_R107_7 or CELE_Y45G12C_2 or CELE_ZK1320_1 or CELE_ZK546_11
   KEGG R07025

13. 1-nitro-5-glutathionyl-6-hydroxy-5,6-dihydronaphthalene glutathione-lyase (epoxide-forming), EC 2.5.1.18
   1-Nitronaphthalene-5,6-oxide + glutathione ⇌ 1-Nitro-5-glutathionyl-6-hydroxy-5,6-dihydronaphthalene  (intracellular)
   Genes: CELE_C02D5_3 or CELE_C02D5_4 or CELE_C29E4_7 or CELE_F11G11_1 or CELE_F11G11_2 or CELE_F11G11_3 or CELE_F13A7_10 or CELE_F35E8_8 or CELE_K08F4_11 or CELE_K08F4_6 or CELE_K08F4_7 or CELE_R03D7_6 or CELE_R07B1_4 or CELE_R107_7 or CELE_Y45G12C_2 or CELE_ZK1320_1 or CELE_ZK546_11
   KEGG R07026

14. glutathione-S-transferase, EC 2.5.1.18
   glutathione + aflatoxin B1 exo-8,9-epoxide ⇌ Aflatoxin B1exo-8,9-epoxide-GSH  (intracellular)
   Genes: CELE_C02D5_3 or CELE_C02D5_4 or CELE_C29E4_7 or CELE_F11G11_1 or CELE_F11G11_2 or CELE_F11G11_3 or CELE_F13A7_10 or CELE_F35E8_8 or CELE_K08F4_11 or CELE_K08F4_6 or CELE_K08F4_7 or CELE_R03D7_6 or CELE_R07B1_4 or CELE_R107_7 or CELE_Y45G12C_2 or CELE_ZK1320_1 or CELE_ZK546_11
   KEGG R09409

15. 7,8-dihydro-7-hydroxy-8-S-glutathionyl-benzo[a]pyrene hydrolase, EC 2.5.1.18
   H2O + 7,8-Dihydro-7-hydroxy-8-S-glutathionyl-benzo[a]pyrene ⇌ Benzo[a]pyrene-7,8-diol + glutathione  (intracellular)
   Genes: CELE_C02D5_3 or CELE_C02D5_4 or CELE_C29E4_7 or CELE_F11G11_1 or CELE_F11G11_2 or CELE_F11G11_3 or CELE_F13A7_10 or CELE_F35E8_8 or CELE_K08F4_11 or CELE_K08F4_6 or CELE_K08F4_7 or CELE_R03D7_6 or CELE_R07B1_4 or CELE_R107_7 or CELE_Y45G12C_2 or CELE_ZK1320_1 or CELE_ZK546_11
   KEGG R07084

16. benzo[a]pyrene-7,8-oxide hydrolase, EC 3.3.2.9
   H2O + Benzo[a]pyrene-7,8-oxide ⇌ Benzo[a]pyrene-7,8-diol  (intracellular)
   Genes: CELE_W01A11_1
   KEGG R07082

17. 4,5-dihydro-4-hydroxy-5-S-glutathionyl-benzo[a]pyrene glutathione-lyase (epoxide-forming), EC 2.5.1.18
   glutathione + Benzo[a]pyrene-4,5-oxide ⇌ 4,5-Dihydro-4-hydroxy-5-S-glutathionyl-benzo[a]pyrene  (intracellular)
   Genes: CELE_C02D5_3 or CELE_C02D5_4 or CELE_C29E4_7 or CELE_F11G11_1 or CELE_F11G11_2 or CELE_F11G11_3 or CELE_F13A7_10 or CELE_F35E8_8 or CELE_K08F4_11 or CELE_K08F4_6 or CELE_K08F4_7 or CELE_R03D7_6 or CELE_R07B1_4 or CELE_R107_7 or CELE_Y45G12C_2 or CELE_ZK1320_1 or CELE_ZK546_11
   KEGG R07083

18. (1S)-hydroxy-(2S)-glutathionyl-1,2-dihydronaphthalene glutathione-lyase (epoxide-forming), EC 2.5.1.18
   (1S,2R)-Naphthalene 1,2-oxide + glutathione ⇌ (1S)-Hydroxy-(2S)-glutathionyl-1,2-dihydronaphthalene  (intracellular)
   Genes: CELE_C02D5_3 or CELE_C02D5_4 or CELE_C29E4_7 or CELE_F11G11_1 or CELE_F11G11_2 or CELE_F11G11_3 or CELE_F13A7_10 or CELE_F35E8_8 or CELE_K08F4_11 or CELE_K08F4_6 or CELE_K08F4_7 or CELE_R03D7_6 or CELE_R07B1_4 or CELE_R107_7 or CELE_Y45G12C_2 or CELE_ZK1320_1 or CELE_ZK546_11
   KEGG R07004

19. (1R)-glutathionyl-(2R)-hydroxy-1,2-dihydronaphthalene glutathione-lyase (epoxide-forming), EC 2.5.1.18
   (1S,2R)-Naphthalene 1,2-oxide + glutathione ⇌ (1R)-Glutathionyl-(2R)-hydroxy-1,2-dihydronaphthalene  (intracellular)
   Genes: CELE_C02D5_3 or CELE_C02D5_4 or CELE_C29E4_7 or CELE_F11G11_1 or CELE_F11G11_2 or CELE_F11G11_3 or CELE_F13A7_10 or CELE_F35E8_8 or CELE_K08F4_11 or CELE_K08F4_6 or CELE_K08F4_7 or CELE_R03D7_6 or CELE_R07B1_4 or CELE_R107_7 or CELE_Y45G12C_2 or CELE_ZK1320_1 or CELE_ZK546_11
   KEGG R07003

20. (1R)-hydroxy-(2R)-glutathionyl-1,2-dihydronaphthalene glutathione-lyase (epoxide-forming), EC 2.5.1.18
   (1R,2S)-naphthalene 1,2-oxide + glutathione ⇌ (1R)-Hydroxy-(2R)-glutathionyl-1,2-dihydronaphthalene  (intracellular)
   Genes: CELE_C02D5_3 or CELE_C02D5_4 or CELE_C29E4_7 or CELE_F11G11_1 or CELE_F11G11_2 or CELE_F11G11_3 or CELE_F13A7_10 or CELE_F35E8_8 or CELE_K08F4_11 or CELE_K08F4_6 or CELE_K08F4_7 or CELE_R03D7_6 or CELE_R07B1_4 or CELE_R107_7 or CELE_Y45G12C_2 or CELE_ZK1320_1 or CELE_ZK546_11
   KEGG R07002

21. UDP-glucuronate beta-D-glucuronosyltransferase, EC 2.4.1.17
   H(+) + UDP + Urochloralic acid ⇌ 2,2,2-trichloroethanol + UDP-alpha-D-glucuronate(3-)  (intracellular)
   Genes: CELE_B0310_5 or CELE_C17G1_3 or CELE_C18C4_3 or CELE_F35H8_6 or CELE_F39G3_1 or CELE_M88_1 or CELE_T04H1_7 or CELE_T04H1_8 or CELE_T07C5_1
   KEGG R07106

22. trichloroethanol:NAD+ oxidoreductase, EC 1.1.1.1
   H2O + 2,2,2-trichloroethanol + NAD(+) ⇌ H(+) + NADH(2-) + chloral hydrate  (intracellular)
   Genes: CELE_D2063_1 or CELE_H24K24_3 or CELE_K12G11_3 or CELE_K12G11_4
   KEGG R07105

23. Chloral:NAD(P)+ oxidoreductase, EC 1.2.1.5
   H(+) + H(+) + NADH(2-) + trichloroacetate ⇌ chloral hydrate + NAD(+)  (intracellular)
   Genes: CELE_T08B1_3
   KEGG R07104

24. R09426, EC 2.4.1.17
   H(+) + 4-(Methylnitrosamino)-1-(3-pyridyl)-1-butanol glucuronide + UDP ⇌ 4-(Methylnitrosamino)-1-(3-pyridyl)-1-butanol + UDP-alpha-D-glucuronate(3-)  (intracellular)
   Genes: CELE_B0310_5 or CELE_C17G1_3 or CELE_C18C4_3 or CELE_F35H8_6 or CELE_F39G3_1 or CELE_M88_1 or CELE_T04H1_7 or CELE_T04H1_8 or CELE_T07C5_1
   KEGG R09426

25. R09427, EC 2.4.1.17
   UDP + NNAL-N-glucuronide ⇌ 4-(Methylnitrosamino)-1-(3-pyridyl)-1-butanol + UDP-alpha-D-glucuronate(3-)  (intracellular)
   Genes: CELE_B0310_5 or CELE_C17G1_3 or CELE_C18C4_3 or CELE_F35H8_6 or CELE_F39G3_1 or CELE_M88_1 or CELE_T04H1_7 or CELE_T04H1_8 or CELE_T07C5_1
   KEGG R09427

26. bromobenzene-3,4-oxide hydrolase, EC 3.3.2.9
   H2O + Bromobenzene-3,4-oxide ⇌ Bromobenzene-3,4-dihydrodiol  (intracellular)
   Genes: CELE_W01A11_1
   KEGG R07071

27. bromobenzene-2,3-oxide hydrolase, EC 3.3.2.9
   H2O + Bromobenzene-2,3-oxide ⇌ Bromobenzene-2,3-dihydrodiol  (intracellular)
   Genes: CELE_W01A11_1
   KEGG R07072

28. 1-nitronaphthalene-5,6-oxide hydrolase, EC 3.3.2.9
   H2O + 1-Nitronaphthalene-5,6-oxide ⇌ 1-Nitro-5,6-dihydroxy-dihydronaphthalene  (intracellular)
   Genes: CELE_W01A11_1
   KEGG R07027

29. epoxide hydrolase, EC 3.3.2.9
   H2O + aflatoxin B1 exo-8,9-epoxide ⇌ aflatoxin B1 8,9-dihydrodiol  (intracellular)
   Genes: CELE_W01A11_1
   KEGG R09410

30. microsomal epoxide hydrolase, EC 3.3.2.9
   H2O + 1a,11b-Dihydro-4,9-dimethylbenz[a]anthra[3,4-b]oxirene ⇌ trans-3,4-Dihydro-3,4-dihydroxy-7,12-dimethylbenz[a]anthracene  (intracellular)
   Genes: CELE_W01A11_1
   KEGG R09417

31. microsomal epoxide hydrolase, EC 3.3.2.9
   7,12-Dimethylbenz[a]anthracene 5,6-oxide + H2O ⇌ trans-5,6-Dihydro-5,6-dihydroxy-7,12-dimethylbenz[a]anthracene  (intracellular)
   Genes: CELE_W01A11_1
   KEGG R09443

32. (1R,2S)-naphthalene 1,2-oxide hydrolase, EC 3.3.2.9
   H2O + (1R,2S)-naphthalene 1,2-oxide ⇌ (1R,2S)-1,2-dihydronaphthalene-1,2-diol  (intracellular)
   Genes: CELE_W01A11_1
   KEGG R07013

33. (1S,2R)-naphthalene 1,2-oxide hydrolase, EC 3.3.2.9
   H2O + (1S,2R)-Naphthalene 1,2-oxide ⇌ (1R,2S)-1,2-dihydronaphthalene-1,2-diol  (intracellular)
   Genes: CELE_W01A11_1
   KEGG R07014

Subsystem: Metabolism of xenobiotics by cytochrome P450